Tyrosine, Tryptophan, and Phenylalanine Metabolism in Bacillus subtilis subsp. subtilis str. 168
Subsystem of NaH2_transposed_filled_constrained (YahyaFarooqi/AntiGEM), a genome-scale metabolic model of Bacillus subtilis subsp. subtilis str. 168. It holds 12 reactions and 13 genes.
The model file names no subsystems; reactions are grouped by the subsystem or pathway that their identifiers have in BiGG, VMH, KEGG or MetaCyc, so a group may be only a fragment of its pathway.

1. 3-deoxy-D-arabino-heptulosonate 7-phosphate synthetase, EC 2.5.1.54
   D-Erythrose 4-phosphate + H2O + Phosphoenolpyruvate => 2-Dehydro-3-deoxy-D-arabino-heptonate 7-phosphate + Phosphate  (cytosol)
   Genes: aroX [BSU29750]

2. 3-dehydroquinate synthase, EC 4.2.3.4
   2-Dehydro-3-deoxy-D-arabino-heptonate 7-phosphate => 3-Dehydroquinate + Phosphate  (cytosol)
   Genes: aroB [BSU22700]

3. 3-dehydroquinate dehydratase, irreversible, EC 4.2.1.10
   3-Dehydroquinate => 3-Dehydroshikimate + H2O  (cytosol)
   Genes: aroC [BSU23080]

4. Shikimate dehydrogenase, EC 1.1.1.25, 1.1.1.282
   3-Dehydroshikimate + H+ + Nicotinamide adenine dinucleotide phosphate - reduced => Nicotinamide adenine dinucleotide phosphate + Shikimate  (cytosol)
   Genes: aroE [BSU25660]

5. Shikimate kinase, EC 2.7.1.71
   ATP + Shikimate => ADP + H+ + Shikimate 5-phosphate  (cytosol)
   Genes: aroK [BSU03150]

6. 3-phosphoshikimate 1-carboxyvinyltransferase, EC 2.5.1.19
   Phosphoenolpyruvate + Shikimate 5-phosphate => 5-O-(1-Carboxyvinyl)-3-phosphoshikimate + Phosphate  (cytosol)
   Genes: aroA [BSU22600]

7. Chorismate synthase, EC 4.2.3.5
   5-O-(1-Carboxyvinyl)-3-phosphoshikimate => Chorismate + Phosphate  (cytosol)
   Genes: aroF [BSU22710]

8. Chorismate mutase, EC 5.4.99.5
   Chorismate => Prephenate  (cytosol)
   Genes: aroH [BSU22690] or thrR [BSU27910] or aroX [BSU29750]

9. Prephenate dehydrogenase, EC 1.3.1.12
   Nicotinamide adenine dinucleotide + Prephenate => 3-(4-Hydroxyphenyl)pyruvate + CO2 + Nicotinamide adenine dinucleotide - reduced  (cytosol)
   Genes: tyrA [BSU22610]

10. Tyrosine transaminase, EC 2.6.1.57, 2.6.1.5, 2.6.1.9, 2.6.1.1
   3-(4-Hydroxyphenyl)pyruvate + L-Glutamate => 2-Oxoglutarate + L-Tyrosine  (cytosol)
   Genes: hisC [BSU22620] or hisH [BSU34890]

11. Prephenate dehydratase, EC 4.2.1.91, 4.2.1.51
   H+ + Prephenate => CO2 + H2O + Phenylpyruvate  (cytosol)
   Genes: pheA [BSU27900]

12. Phenylalanine transaminase, EC 2.6.1.57, 2.6.1.5, 2.6.1.9, 2.6.1.1
   L-Glutamate + Phenylpyruvate => 2-Oxoglutarate + L-Phenylalanine  (cytosol)
   Genes: hisC [BSU22620] or hisH [BSU34890]